bja00680 in an organism or community that the file does not name
Subsystem of USDA110_model (diCenzo-Lab/011_2023_Soybean_FBA), a genome-scale metabolic model of an organism or community that the file does not name. It holds 18 reactions and 58 genes.

1. ATP:acetate phosphotransferase, EC 2.7.2.1
   ATP + Acetate => ADP + Acetyl phosphate  (cytoplasm)
   Genes: bll2517 or blr3458

2. acetyl-CoA:phosphate acetyltransferase, EC 2.3.1.8
   Acetyl-CoA + Phosphate <=> CoA + Acetyl phosphate  (cytoplasm)
   Genes: blr3457

3. Acetate:CoA ligase (AMP-forming), EC 6.2.1.1
   CoA + ATP + Acetate => Acetyl-CoA + AMP + Diphosphate  (cytoplasm)
   Genes: bll0975 or bll7367 or blr0107 or blr0573 or blr3958

4. methanol:hydrogen-peroxide oxidoreductase, EC 1.11.1.6, 1.11.1.21
   Hydrogen peroxide + Methanol => 2 H2O + Formaldehyde  (cytoplasm)
   Genes: blr0778 and (bll0292 or blr6251)

5. S-(hydroxymethyl)glutathione synthase, EC 4.4.1.22
   Formaldehyde + Reduced glutathione <=> hydroxymethylglutathione  (cytoplasm)
   Genes: blr6216

6. S-(hydroxymethyl)glutathione dehydrogenase, EC 1.1.1.284
   NAD+ + hydroxymethylglutathione <=> H+ + NADH + S-Formylglutathione  (cytoplasm)
   Genes: bll7898 or bll7981 or blr6215

7. S-Formylglutathione hydrolase, EC 3.1.2.12
   H2O + S-Formylglutathione => H+ + Formate + Reduced glutathione  (cytoplasm)
   Genes: blr6186

8. Formate:NAD+ oxidoreductase, EC 1.2.1.2
   NAD+ + Formate <=> NADH + CO2  (cytoplasm)
   Genes: (bll3136 or bll5478 or blr2317) and (bll3137 or bll5476) and (bll3138 or bll5475) and blr2316 and bsl3134

9. carbon-monoxide:acceptor oxidoreductase, EC 1.2.99.2
   H2O + Acceptor + CO <=> CO2 + Reduced acceptor  (cytoplasm)
   Genes: (bll3376 or bll5665 or bll6238 or blr0335 or blr3352) and (bll3968 or bll5914 or bll6237 or bll7271 or blr0336 or blr3350) and (bll5664 or bll6239 or blr0337 or blr3351)

10. 2-phospho-D-glycerate hydro-lyase (phosphoenolpyruvate-forming), EC 4.2.1.11
   D-Glycerate 2-phosphate <=> H2O + Phosphoenolpyruvate  (cytoplasm)
   Genes: bll4794

11. hydrogen:ferredoxin oxidoreductase; reduced ferredoxin:H+ oxidoreductase, EC 1.12.7.2
   2 H+ + 2 Reduced ferredoxi => 2 H2 + 2 Oxidized ferredoxi  (extracellular)
   Genes: bll6944

12. 5-methyltetrahydrofolate:NADP+ oxidoreductase, EC 1.5.1.20
   NADP+ + 5-Methyltetrahydrofolate <=> 2 H+ + NADPH + 5,10-Methylenetetrahydrofolate  (cytoplasm)
   Genes: bll1419

13. 2-Phospho-D-glycerate 2,3-phosphomutase, EC 5.4.2.1
   D-Glycerate 2-phosphate <=> 3-Phospho-D-glycerate  (cytoplasm)
   Genes: blr0686

14. 3-Phospho-D-glycerate:NAD+ 2-oxidoreductase, EC 1.1.1.95
   NAD+ + 3-Phospho-D-glycerate => H+ + NADH + 3-Phosphohydroxypyruvate  (cytoplasm)
   Genes: bll2918 or bll6549 or bll6814 or bll7401 or bll7965 or blr3173 or blr4558 or blr7063

15. 3-Phosphoserine:2-oxoglutarate aminotransferase, EC 2.6.1.52
   L-Glutamate + 3-Phosphohydroxypyruvate <=> 2-Oxoglutarate + O-Phospho-L-serine  (cytoplasm)
   Genes: bll7402

16. O-phospho-L-serine phosphohydrolase, EC 3.1.3.3
   H2O + O-Phospho-L-serine => Phosphate + L-Serine  (cytoplasm)
   Genes: blr6505

17. L-Serine:glyoxylate aminotransferase, EC 2.6.1.45
   Glyoxylate + L-Serine <=> Glycine + Hydroxypyruvate  (cytoplasm)
   Genes: bll6037 or bll6039 or blr0373

18. ATP:pyruvate,water phosphotransferase, EC 2.7.9.2
   H2O + Pyruvate + ATP => 2 H+ + Phosphate + AMP + Phosphoenolpyruvate  (cytoplasm)
   Genes: blr4655